Brevundimonas-naejangsanensis (paromita98/RECONSTRUCTION-OF-GENOME-SCALE-METABOLIC-MODEL): 1,3-dimethylbenzene degradation to 3-methylbenzoate
Organism: Brevundimonas naejangsanensis
8 reactions and 3 genes.

1. 4-hydroxybenzaldehyde:NAD+ oxidoreductase (rxn00957_c0), EC 1.2.1.28
   H2O + NAD + p-Hydroxybenzaldehyde ⇌ 2 H+ + NADH + 4-Hydroxybenzoate  (cytosol)
   Genes: NZ_CP032707_1_1326521_1327912 or NZ_CP032707_1_1634255_1632834 or NZ_CP032707_1_2027115_2025856
   KEGG R01293; MetaNetX MNXR105209

2. Benzaldehyde:NAD+ oxidoreductase (rxn01032_c0), EC 1.2.1.29
   H2O + NAD + Benzaldehyde ⇌ 2 H+ + NADH + Benzoate  (cytosol)
   Genes: NZ_CP032707_1_1326521_1327912 or NZ_CP032707_1_1634255_1632834 or NZ_CP032707_1_2027115_2025856
   KEGG R01419, R01486; MetaNetX MNXR96365

3. Phenylethylalcohol:NAD+ oxidoreductase (rxn01902_c0), EC 1.1.1.1
   NAD + 2-phenylethanol ⇌ H+ + NADH + alpha-Tolualdehyde  (cytosol)
   KEGG R02611; MetaNetX MNXR95722

4. 4-Hydroxyphenylethanol:NAD+ oxidoreductase (rxn02996_c0), EC 1.1.1.1
   NAD + Tyrosol ⇌ H+ + NADH + 4-Hydroxyphenylacetaldehyde  (cytosol)
   KEGG R04304; MetaNetX MNXR108795

5. p-Methylbenzaldehyde:NADP+ oxidoreductase (rxn03601_c0), EC 1.2.1.28
   H2O + NADP + p-Tolualdehyde ⇌ 2 H+ + NADPH + Toluate  (cytosol)
   Genes: NZ_CP032707_1_1326521_1327912
   KEGG R05289; MetaNetX MNXR109459

6. rxn03934 (rxn03934_c0), EC 1.2.1.28
   H2O + NADP + o-Tolualdehyde ⇌ 2 H+ + NADPH + o-Toluate  (cytosol)
   Genes: NZ_CP032707_1_1326521_1327912
   KEGG R05663; MetaNetX MNXR109745

7. rxn03935 (rxn03935_c0), EC 1.2.1.28
   H2O + NADP + m-Tolualdehyde ⇌ 2 H+ + NADPH + m-toluate  (cytosol)
   Genes: NZ_CP032707_1_1326521_1327912
   KEGG R05664; MetaNetX MNXR109746

8. 3-hydroxybenzaldehyde:NAD+ oxidoreductase (rxn07482_c0), EC 1.2.1.28
   H2O + NAD + 3-Hydroxybenzaldehyde ⇌ 2 H+ + NADH + 3-Hydroxybenzoate  (cytosol)
   Genes: NZ_CP032707_1_1326521_1327912 or NZ_CP032707_1_1634255_1632834 or NZ_CP032707_1_2027115_2025856
   KEGG R07667; MetaNetX MNXR111262

Genes: NZ_CP032707_1_1326521_1327912, NZ_CP032707_1_1634255_1632834, NZ_CP032707_1_2027115_2025856